282402.5 (emmamglass/ProbioticsAndWomensHealth): Glycolysis / Gluconeogenesis
Organism: Prevotella multiformis
21 reactions and 28 genes.
The model file names no subsystems; reactions are grouped by the subsystem or pathway that their identifiers have in BiGG, VMH, KEGG or MetaCyc, so a group may be only a fragment of its pathway.
Gene identifiers with a prefix, such as pfus:ADJ77_03730, appear to be sequence matches in KEGG and can belong to other species.

1. Aldose 1-epimerase (rxn34185_c), EC 5.1.3.3
   D-Glucose <-> beta-D-Glucose  (cytosol)
   Genes: pfus:ADJ77_03730 or pdn:HMPREF9137_1884

2. Glucokinase (rxn33404_c), EC 2.7.1.1, 2.7.1.2
   ATP + beta-D-Glucose <-> ADP + H+ + beta-D-Glucose 6-phosphate  (cytosol)
   Genes: pdn:HMPREF9137_1347 or myl:C3E77_01360

3. Glucose-6-Phosphate Isomerase (rxn34220_c), EC 5.1.3.15, 5.3.1.9
   D-glucose-6-phosphate <-> beta-D-Glucose 6-phosphate  (cytosol)
   Genes: pdn:HMPREF9137_1698

4. Glucose-6-Phosphate Isomerase (rxn33486_c), EC 5.3.1.9
   beta-D-Glucose 6-phosphate <-> D-fructose-6-phosphate  (cytosol)
   Genes: pdn:HMPREF9137_1698

5. ATP:oxaloacetate carboxy-lyase (transphosphorylating) (rxn35519_c), EC 4.1.1.49
   ATP + Oxaloacetate <-> Phosphoenolpyruvate + ADP + CO2  (cytosol)
   Genes: pdn:HMPREF9137_0477

6. ATP:pyruvate 2-O-phosphotransferase (rxn35242_c), EC 2.7.1.40
   ADP + Phosphoenolpyruvate + H+ <-> ATP + Pyruvate  (cytosol)
   Genes: pdn:HMPREF9137_0096

7. pyruvate synthase (rxn35453_c), EC 1.2.7.-, 1.2.7.1
   CoA + Pyruvate + 2 Oxidizedferredoxin <-> Acetyl-CoA + CO2 + H+ + 2 Reducedferredoxin  (cytosol)
   Genes: pdn:HMPREF9137_0543 or pfus:ADJ77_03665 or pdn:HMPREF9137_1524 or pdn:HMPREF9137_0542 or ccoh:SAMEA4530647_2228 or pfus:ADJ77_03660

8. 14-3-2-protein (rxn37953_c), EC 4.2.1.11
   2-Phospho-D-glycerate <-> H2O + Phosphoenolpyruvate  (cytosol)
   Genes: pdn:HMPREF9137_1277

9. Enzyme N6-(Dihydrolipoyl)Lysine:Nad+ Oxidoreductase; Dihydrolipoyl Dehydrogenase (rxn31329_c), EC 1.8.1.4
   Dihydrolipoamide-E + NAD <-> Enzyme N6-(lipoyl)lysine + NADH + H+  (cytosol)
   Genes: pdn:HMPREF9137_2189

10. Acetyl-Coa Synthetase (rxn30338_c), EC 6.2.1.1
   ATP + CoA + Acetate -> PPi + AMP + Acetyl-CoA + H+  (cytosol)
   Genes: rch:RUM_09930 or pdn:HMPREF9137_0471

11. ALCOHOL-DEHYDROG-RXN (rxn38034_c), EC 1.1.1.1, 1.1.1.71
   Ethanol + NAD <-> NADH + H+ + Acetaldehyde  (cytosol)
   Genes: lli:uc509_1501

12. ATP:alpha-D-glucose 6-phosphotransferase (rxn38359_c), EC 2.7.1.1, 2.7.1.2
   ATP + ALPHA-D-GLUCOSE <-> 6-O-phosphonato-alpha-D-glucopyranose + ADP + H+  (cytosol)
   Genes: pdn:HMPREF9137_1347 or myl:C3E77_01360

13. RXN-6182 (rxn38399_c), EC 5.3.1.9
   6-O-phosphonato-alpha-D-glucopyranose <-> 6-O-phosphonato-beta-D-fructofuranose  (cytosol)
   Genes: pdn:HMPREF9137_1698

14. 6-phosphofructokinase (rxn38004_c), EC 2.7.1.11
   ATP + 6-O-phosphonato-beta-D-fructofuranose <-> ADP + H+ + 1,6-di-O-phosphonato-beta-D-fructofuranose  (cytosol)
   Genes: pdn:HMPREF9137_1011

15. D-fructose 1,6-diphosphatase (rxn30665_c), EC 3.1.3.11
   H2O + 1,6-di-O-phosphonato-beta-D-fructofuranose <-> Phosphate + 6-O-phosphonato-beta-D-fructofuranose  (cytosol)
   Genes: pdn:HMPREF9137_1030

16. 1,6-Diphosphofructose aldolase (rxn38097_c), EC 4.1.2.13
   1,6-di-O-phosphonato-beta-D-fructofuranose <-> Glycerone-phosphate + Glyceraldehyde3-phosphate  (cytosol)
   Genes: pdn:HMPREF9137_0052

17. Triosephosphate Isomerase (rxn33035_c), EC 5.3.1.1
   Glyceraldehyde3-phosphate <-> Glycerone-phosphate  (cytosol)
   Genes: peo:AS203_08950

18. 3-phosphoglyceraldehyde dehydrogenase (rxn38113_c), EC 1.2.1.12, 1.2.1.59
   NAD + Phosphate + Glyceraldehyde3-phosphate <-> NADH + H+ + 1,3-Bisphospho-D-glycerate  (cytosol)
   Genes: pdn:HMPREF9137_1475

19. 3-PGK (rxn38257_c), EC 2.7.2.3
   ATP + 3-Phosphoglycerate <-> 1,3-Bisphospho-D-glycerate + ADP  (cytosol)
   Genes: pdn:HMPREF9137_2344

20. Phosphoglucomutase (rxn33867_c), EC 5.4.2.2, 5.4.2.5
   Glucose-1-phosphate <-> D-glucose-6-phosphate  (cytosol)
   Genes: salx:SALLE_v1c03860 or pdn:HMPREF9137_2410

21. 2-Phospho-D-glycerate 2,3-phosphomutase (rxn35234_c), EC 5.4.2.1, 5.4.2.11, 5.4.2.12
   3-Phosphoglycerate <-> 2-Phospho-D-glycerate  (cytosol)
   Genes: pje:CRM71_12930 or pdn:HMPREF9137_0769